A KEGG organism pathway
Organism: Streptococcus equi subsp. zooepidemicus ATCC 35246 (Prokaryotes > Bacteria > Bacilli > Streptococcus)
Genes are placed on KEGG's reference pathway by orthology. The organism may not use every step.

Genes
* recJ (SeseC_01606): single-stranded-DNA-specific exonuclease [K07462; EC 3.1.-.-]
* ssb (SeseC_00406): single strand binding protein (SSB) [K03111]
* SeseC_02310: single-strand binding protein ssB [K03111]
* ssb (SeseC_02489): single stranded DNA-binding protein [K03111]
* recF (SeseC_02593): DNA replication and repair protein RecF [K03629]
* recO (SeseC_00025): DNA repair protein RecO [K03584]
* recR (SeseC_00774): recombination protein RecR [K06187]
* recA (SeseC_02518): RecA recombinase (recombinase A) [K03553]
* polA (SeseC_00200): DNA polymerase I [K02335; EC 2.7.7.7]
* ruvA (SeseC_02523): Holliday junction DNA helicase RuvA [K03550]
* ruvB (SeseC_00045): Holliday junction DNA helicase RuvB [K03551; EC 5.6.2.4]
* recG (SeseC_00448): ATP-dependent DNA helicase [K03655; EC 5.6.2.4]
* recD (SeseC_00388): exodeoxyribonuclease V alpha chain [K03581; EC 3.1.11.5]
* dnaE (SeseC_01166): DNA polymerase III alpha subunit [K02337; EC 2.7.7.7]
* polC (SeseC_02395): DNA polymerase III PolC-type [K03763; EC 2.7.7.7]
* dnaN (SeseC_00003): DNA polymerase III subunit beta [K02338; EC 2.7.7.7]
* dnaX (SeseC_00817): DNA polymerase III subunits gamma and tau [K02343; EC 2.7.7.7]
* holA (SeseC_00789): DNA polymerase III delta subunit [K02340; EC 2.7.7.7]
* holB (SeseC_02156): DNA polymerase III, delta' subunit [K02341; EC 2.7.7.7]
* SeseC_00352: DNA polymerase III subunit epsilon [K02342; EC 2.7.7.7]
* priA (SeseC_02090): primosome assembly protein PriA [K04066; EC 5.6.2.4]

The pathway described above: Homologous recombination - Streptococcus equi subsp. zooepidemicus ATCC 35246
KEGG pathway sezo03440
Class: Genetic Information Processing > Replication and repair
